A3R04 (sirno/niche_expansion_data): Pyruvate metabolism
Organism: an organism or community that the file does not name
11 reactions and 19 genes.
The model file names no subsystems; reactions are grouped by the subsystem or pathway that their identifiers have in BiGG, VMH, KEGG or MetaCyc, so a group may be only a fragment of its pathway.

- Acetate + ATP + CoA => Acetyl-CoA + AMP + Diphosphate in the cytosol. Acetyl-CoA synthetase (EC 6.2.1.1), encoded by SEED_fig_6666666_289163_peg_1987 or SEED_fig_6666666_289163_peg_4096.
- Acetaldehyde + CoA + NAD+ <=> Acetyl-CoA + H+ + NADH in the cytosol. Acetaldehyde dehydrogenase (acetylating) (EC 1.2.1.10), encoded by SEED_fig_6666666_289163_peg_1328.
- Acetol + H+ + NADPH => (S)-Propane-1,2-diol + NADP+ in the cytosol. Aldose reductase (acetol), no gene assigned.
- Reduced glutathione + D-Lactaldehyde + NAD+ <=> H+ + (R)-S-Lactoylglutathione + NADH in the cytosol. D-Lactaldehyde NAD+ oxidoreductase (glutathione-formylating), encoded by SEED_fig_6666666_289163_peg_2052 or SEED_fig_6666666_289163_peg_2513.
- D-Lactate + NAD+ <=> H+ + NADH + Pyruvate in the cytosol. D-lactate dehydrogenase (EC 1.1.1.28), encoded by SEED_fig_6666666_289163_peg_1006 or SEED_fig_6666666_289163_peg_2417.
- CoA + H+ + Pyruvate + Flavodoxin (oxidized) - obsolete => Acetyl-CoA + CO2 + Flavodoxin (reduced) - obsolete in the cytosol. Pyruvate flavodoxin oxidoreductase (EC 1.2.7.-, 1.2.7.1), encoded by SEED_fig_6666666_289163_peg_3947 or SEED_fig_6666666_289163_peg_791 or (SEED_fig_6666666_289163_peg_3126 and SEED_fig_6666666_289163_peg_3563) or (SEED_fig_6666666_289163_peg_3563 and SEED_fig_6666666_289163_peg_3926).
- CoA + 2 Flavodoxin semi oxidized + Pyruvate => Acetyl-CoA + CO2 + 2 Flavodoxin reduced + H+ in the cytosol. Pyruvate synthase, encoded by SEED_fig_6666666_289163_peg_3947 or SEED_fig_6666666_289163_peg_791.
- ATP [cytosol] + H2O [cytosol] + Sodium [cytosol] => ADP [cytosol] + H+ [cytosol] + Phosphate [cytosol] + Sodium [extracellular space]. Sodium transport out via ABC system (EC 3.6.3.15, 3.6.3.7), encoded by SEED_fig_6666666_289163_peg_402 and SEED_fig_6666666_289163_peg_403.
- H+ + Oxaloacetate => CO2 + Pyruvate in the cytosol. Oxaloacetate decarboxylase (EC 4.1.1.3), encoded by SEED_fig_6666666_289163_peg_1112 or (SEED_fig_6666666_289163_peg_246 and SEED_fig_6666666_289163_peg_247).
- Acetaldehyde + H+ + NADH => Ethanol + NAD+ in the cytosol. Alcohol dehydrogenase  reverse rxn  acetaldehyde   ethanol (EC 1.1.1.71), encoded by SEED_fig_6666666_289163_peg_320.
- Ethanol + NAD+ <=> Acetaldehyde + H+ + NADH in the cytosol. Alcohol dehydrogenase (ethanol) (EC 1.1.1.71), encoded by SEED_fig_6666666_289163_peg_197 or SEED_fig_6666666_289163_peg_2052 or SEED_fig_6666666_289163_peg_2513 or SEED_fig_6666666_289163_peg_320.